output_orthofinder_from_HS (PaulineGHG/aucomana): pyruvate fermentation to propanoate I
Organism: an organism or community that the file does not name
4 reactions and 11 genes.

- (S)-malate ⇌ H2O + fumarate in the cytosol. fumarate hydratase, encoded by (EC042_4487) or (EC042_1779) or (EC042_1780).
- a menaquinol + fumarate ⇌ a menaquinone + succinate in the cytosol. fumarate reductase, D subunit, encoded by (EC042_4630) or (EC042_4628) or (EC042_4629) or (EC042_4627).
- (S)-malate + NAD+ ⇌ oxaloacetate + NADH + H+ in the cytosol. malate dehydrogenase (oxaloacetate-decarboxylating), encoded by (EC042_3521) or (EC042_0891) or (EC042_1612).
- (R)-methylmalonyl-CoA ⇌ succinyl-CoA in the cytosol. methylmalonyl-CoA mutase, encoded by EC042_3126.